Organism: Mus musculus
Category: Metabolic
Propagated by homology from PW035004

Reactions among these elements
1. Dihydroxyacetone phosphate + NADH => Glycerol 3-phosphate + NAD; enzyme: Glycerol-3-phosphate dehydrogenase [NAD(+)], cytoplasmic (Gpd1)
2. Eicosanoyl-CoA + Glycerol 3-phosphate => Coenzyme A + LysoPA(20:0/0:0); enzyme: Glycerol-3-phosphate acyltransferase (Gpam)
3. LysoPA(20:0/0:0) + Isotridecanoyl-CoA => Coenzyme A + PA(20:0/i-13:0); enzyme: 1-Acyl-sn-glycerol-3-phosphate acyltransferase (Agpat2)
4. PA(20:0/i-13:0) + Water => DG(20:0/i-13:0/0:0) + Phosphate; enzyme: Phosphatidate phosphatase (Lpin1)
5. DG(20:0/i-13:0/0:0) + Tetradecanoyl-CoA  => TG(20:0/i-13:0/14:0) + Coenzyme A; enzyme: Diacylglycerol O-acyltransferase

Proteins
Glycerol-3-phosphate dehydrogenase [NAD(+)], cytoplasmic (Gpd1, P13707); Glycerol-3-phosphate dehydrogenase [NAD(+)], cytoplasmic (Gpd1, Q5DTS5); Glycerol-3-phosphate acyltransferase; 1-acyl-sn-glycerol-3-phosphate acyltransferase

Genes in the diagram
Gpam, Agpat1, Lpin1, Dgat1

Metabolites
Coenzyme A; DG(20:0/i-13:0/0:0); Dihydroxyacetone phosphate; Eicosanoyl-CoA; Glycerol 3-phosphate; Hydrogen Ion; Isotridecanoyl-CoA; LysoPA(20:0/0:0); NAD; NADH; PA(20:0/i-13:0); Phosphate; Tetradecanoyl-CoA ; TG(20:0/i-13:0/14:0); Water

Summary
A triglyceride (TG, triacylglycerol, TAG, or triacylglyceride) is an ester derived from glycerol and three fatty acids. Triglycerides are the main constituents of body fat in humans and other animals, as well as vegetable fat. They are also present in the blood to enable the bidirectional transference of adipose fat and blood glucose from the liver, and are a major component of human skin oils. (Wikipedia) De novo biosynthesis of triglycerides is also known as the phosphatidic acid pathway, and it is mainly associated with the liver and adipose tissue. All membrane-localized enzymes are coloured dark green in the image. First, dihydroxyacetone phosphate (or glycerone phosphate) from glycolysis is used by the cytosolic enzyme glycerol-3-phosphate dehydrogenase [NAD(+)] to synthesize sn-glycerol 3-phosphate. Second, the mitochondrial outer membrane enzyme glycerol-3-phosphate acyltransferase esterifies an acyl-group to the sn-1 position of sn-glycerol 3-phosphate to form 1-acyl-sn-glycerol 3-phosphate (lysophosphatidic acid or LPA). The next three steps are localized to the endoplasmic reticulum membrane. The enzyme 1-acyl-sn-glycerol-3-phosphate acyltransferase converts LPA into phosphatidic acid (1,2-diacyl-sn-glycerol 3-phosphate) by esterifying an acyl-group to the sn-2 position of the glycerol backbone. Next, magnesium-dependent phosphatidate phosphatase catalyzes the conversion of phosphatidic acid into diacylglycerol. Last, the enzyme diacylglycerol O-acyltransferase synthesizes triacylglycerol from diacylglycerol and a fatty acyl-CoA.

Pathway: De Novo Triacylglycerol Biosynthesis TG(20:0/i-13:0/14:0) (PW142346)